Path2Models BMID000000140285: Cysteine and methionine metabolism
Organism: Salinibacter ruber (strain M8)
40 reactions and 46 genes.
The model assigns no subsystems; reactions are grouped by the KEGG pathway of their KEGG reaction, so a group may be only a fragment of its pathway. Arrows are two-way because the pipeline did not curate directions.

1. L-serine hydro-lyase (adding homocysteine; L-cystathionine-forming) (MNXR1363_i), EC 4.2.1.22
   H2O + L-cystathionine dizwitterion <=> homocysteine zwitterion + L-serine  (intracellular)
   Genes: SRM_01301 or SRM_03001 or MetaCyc_GCIK_2232_MONOMER or MetaCyc_GCIK_2235_MONOMER

2. L-cystathionine L-homocysteine-lyase (deaminating; pyruvate-forming) (MNXR1361_i), EC 4.4.1.8
   H2O + L-cystathionine dizwitterion <=> homocysteine zwitterion + NH4(+) + pyruvate  (intracellular)
   Genes: SRM_01563

3. 5-Methyltetrahydropteroyltri-L-glutamate:L-homocysteine S-methyltransferase (MNXR7613_i), EC 2.1.1.14
   homocysteine zwitterion + 5-methyltetrahydropteroyltri-L-glutamate(4-) <=> tetrahydropteroyltri-L-glutamate(4-) + L-methionine zwitterion  (intracellular)
   Genes: SRM_01114 or SRM_01458 or MetaCyc_GCIK_2655_MONOMER or MetaCyc_GCIK_2656_MONOMER

4. ATP:L-methionine S-adenosyltransferase (MNXR3487_i), EC 2.5.1.6
   H2O + ATP + L-methionine zwitterion <=> diphosphate(3-) + S-adenosyl-L-methionine + phosphate  (intracellular)
   Genes: SRM_02966 or MetaCyc_GCIK_2659_MONOMER

5. S-Adenosyl-L-methionine:L-homocysteine S-methyltransferase (MNXR2929_i), EC 2.1.1.-, 2.1.1.10
   H(+) + S-adenosyl-L-homocysteine + L-methionine zwitterion <=> homocysteine zwitterion + S-adenosyl-L-methionine  (intracellular)
   Genes: SRM_01114 or SRM_01458

6. S-Adenosyl-L-homocysteine hydrolase (MNXR578_i), EC 3.3.1.1
   S-adenosyl-L-homocysteine + H2O <=> homocysteine zwitterion + adenosine  (intracellular)
   Genes: SRM_01319 or MetaCyc_GCIK_2052_MONOMER

7. O-acetyl-L-homoserine:hydrogen sulfide S-(3-amino-3-carboxypropyl)transferase (MNXR30666_i), EC 2.5.1.49, 4.2.99.10, 4.2.99.8
   O-acetyl-L-homoserine zwitterion + hydrogen sulfide <=> homocysteine zwitterion + acetate  (intracellular)
   Genes: SRM_00559 or MetaCyc_GCIK_2653_MONOMER

8. O3-acetyl-L-serine:hydrogen-sulfide 2-amino-2-carboxyethyltransferase (MNXR30965_i), EC 2.5.1.47, 2.5.1.49, 2.5.1.65, 4.2.99.8
   acetate + L-cysteine zwitterion <=> O-acetyl-L-serine zwitterion + hydrogen sulfide  (intracellular)
   Genes: SRM_02254 or MetaCyc_GCIK_2236_MONOMER

9. O3-Acetyl-L-serine acetate-lyase (adding hydrogen sulfide) (MNXR1354_i), EC 2.5.1.47, 2.5.1.48
   H(+) + S-sulfo-L-cysteine + acetate <=> trioxidosulfanidosulfate(1-) + O-acetyl-L-serine zwitterion  (intracellular)
   Genes: SRM_02254 or MetaCyc_GCIK_2236_MONOMER

10. acetyl-CoA:L-serine O-acetyltransferase (MNXR4808_i), EC 2.3.1.30
   CoA + O-acetyl-L-serine zwitterion <=> acetyl-CoA(4-) + L-serine  (intracellular)

11. Acetyl-CoA:L-homoserine O-acetyltransferase (MNXR3046_i), EC 2.3.1.31
   CoA + O-acetyl-L-homoserine zwitterion <=> acetyl-CoA(4-) + L-homoserine zwitterion  (intracellular)
   Genes: SRM_00560 or MetaCyc_GCIK_2661_MONOMER

12. L-Homoserine:NAD+ oxidoreductase (MNXR3044_i), EC 1.1.1.3
   H(+) + NADH(2-) + L-aspartate 4-semialdehyde <=> L-homoserine zwitterion + NAD(+)  (intracellular)
   Genes: SRM_00562 or SRM_00867

13. L-homoserine:NADP+ oxidoreductase (MNXR3045_i), EC 1.1.1.3
   H(+) + L-aspartate 4-semialdehyde + NADPH <=> L-homoserine zwitterion + NADP(+)  (intracellular)
   Genes: SRM_00562 or SRM_00867 or MetaCyc_GCIK_3168_MONOMER

14. L-Aspartate-4-semialdehyde:NADP+ oxidoreductase (phosphorylating) (MNXR832_i), EC 1.2.1.11
   H(+) + 4-phosphonato-L-aspartic acid(2-) + NADPH <=> L-aspartate 4-semialdehyde + NADP(+) + phosphate  (intracellular)
   Genes: SRM_02046 or MetaCyc_GCIK_2102_MONOMER

15. 3-Mercaptolactate:NAD+ oxidoreductase (MNXR31849_i), EC 1.1.1.27
   H(+) + NADH(2-) + 3-mercaptopyruvate <=> NAD(+) + 3-Mercaptolactate  (intracellular)
   Genes: SRM_00857

16. (R)-2-hydroxyacid:NAD+ oxidoreductase (MNXR4857_i), EC 1.1.1.-, 1.1.1.272, 1.1.1.337
   H(+) + NADH(2-) + 3-sulfonatopyruvate(2-) <=> (R)-3-sulfolactate + NAD(+)  (intracellular)

17. 3-Mercaptopyruvate:cyanide sulfurtransferase (MNXR5885_i), EC 2.8.1.2
   pyruvate + trioxidosulfanidosulfate(1-) <=> 3-mercaptopyruvate + HSO(3)(-)  (intracellular)
   Genes: SRM_01124 or SRM_01185

18. L-cysteine:2-oxoglutarate aminotransferase (MNXR1357_i), EC 2.6.1.1
   2-oxoglutarate + L-cysteine zwitterion <=> 3-mercaptopyruvate + glutamate(1-)  (intracellular)
   Genes: SRM_01132

19. L-Cysteine:2-oxoglutarate aminotransferase (MNXR30967_i), EC 2.6.1.1, 2.6.1.3
   2-oxoglutarate + L-cysteine zwitterion <=> 3-mercaptopyruvate + L-glutamate  (intracellular)
   Genes: SRM_01132

20. L-cysteate:2-oxoglutarate aminotransferase (MNXR31786_i), EC 2.6.1.1
   2-oxoglutarate + L-cysteate(1-) <=> 3-sulfonatopyruvate(2-) + L-glutamate  (intracellular)
   Genes: SRM_01132 or MetaCyc_GCIK_2106_MONOMER or MetaCyc_GCIK_2107_MONOMER or MetaCyc_GCIK_2108_MONOMER

21. 3-sulfino-L-alanine:2-oxoglutarate aminotransferase (MNXR54915_i), EC 2.6.1.-, 2.6.1.1
   2-oxoglutarate + 3-sulfino-L-alanine <=> 3-sulfinyl-pyruvate + L-glutamate  (intracellular)
   Genes: SRM_01132 or MetaCyc_GCIK_2106_MONOMER or MetaCyc_GCIK_2107_MONOMER or MetaCyc_GCIK_2108_MONOMER

22. O-acetyl-L-homoserine acetate-lyase (L-homocysteine forming) (MNXR14935_i), EC 2.5.1.49
   H(+) + thioredoxin + trioxidosulfanidosulfate(1-) + O-acetyl-L-homoserine zwitterion <=> homocysteine zwitterion + thioredoxin disulfide + acetate + HSO(3)(-)  (intracellular)
   Genes: SRM_00559

23. O-Acetyl-L-homoserine succinate-lyase (adding cysteine) (MNXR3488_i), EC 2.5.1.48, 2.5.1.49, 4.2.99.9
   H(+) + acetate + L-cystathionine dizwitterion <=> L-cysteine zwitterion + O-acetyl-L-homoserine zwitterion  (intracellular)
   Genes: MetaCyc_GCIK_2654_MONOMER

24. L-Cysteine hydrogen-sulfide-lyase (deaminating; pyruvate-forming) (MNXR32753_i), EC 4.1.99.1, 4.4.1.1, 4.4.1.8
   H2O + L-cysteine zwitterion <=> H(+) + NH4(+) + pyruvate + hydrogen sulfide  (intracellular)
   Genes: SRM_01563 or MetaCyc_GCIK_2231_MONOMER or MetaCyc_GCIK_3144_MONOMER

25. L-Cystine L-Cysteine-lyase (deaminating) (MNXR1351_i), EC 4.4.1.1, 4.4.1.8
   H2O + L-cystine zwitterion <=> NH4(+) + pyruvate + 3-disulfanyl-L-alanine zwitterion  (intracellular)
   Genes: SRM_01563

26. L-cystathionine cysteine-lyase (deaminating; 2-oxobutanoate-forming) (MNXR1358_i), EC 4.4.1.1
   H2O + L-cystathionine dizwitterion <=> NH4(+) + 2-oxobutanoate + L-cysteine zwitterion  (intracellular)
   Genes: MetaCyc_GCIK_2231_MONOMER or MetaCyc_GCIK_3144_MONOMER

27. O-Succinyl-L-homoserine succinate-lyase (deaminating; 2-oxobutanoate-forming) (MNXR4845_i), EC 2.5.1.48, 4.2.99.9
   H(+) + H2O + O-succinyl-L-homoserinate(1-) <=> 2 H(+) + NH4(+) + 2-oxobutanoate + succinate(2-)  (intracellular)
   Genes: MetaCyc_GCIK_2654_MONOMER

28. L-cysteate bisulfite-lyase (deaminating) (MNXR8738_i), EC 4.4.1.25
   H2O + L-cysteate(1-) <=> NH4(+) + pyruvate + HSO(3)(-)  (intracellular)

29. O-Succinyl-L-homoserine succinate-lyase (adding cysteine) (MNXR4843_i), EC 2.5.1.48, 4.2.99.9
   H(+) + succinate(2-) + L-cystathionine dizwitterion <=> L-cysteine zwitterion + O-succinyl-L-homoserinate(1-)  (intracellular)
   Genes: MetaCyc_GCIK_2654_MONOMER

30. 5-Methyltetrahydrofolate:L-homocysteine S-methyltransferase (MNXR3495_i), EC 2.1.1.13, 2.1.1.14
   L-methionine zwitterion + (6S)-5,6,7,8-tetrahydrofolate <=> homocysteine zwitterion + 5-methyltetrahydrofolate(2-)  (intracellular)
   Genes: SRM_01114 or SRM_01458 or MetaCyc_GCIK_336_MONOMER

31. Trimethylaminoacetate:L-homosysteine S-methyltransferase (MNXR949_i), EC 2.1.1.5
   homocysteine zwitterion + betaine <=> N,N-dimethylglycine zwitterion + L-methionine zwitterion  (intracellular)
   Genes: SRM_01114 or SRM_01458

32. S-(5-deoxy-D-ribos-5-yl)-L-homocysteine homocysteine-lyase [(4S)-4,5-dihydroxypentan-2,3-dione-forming] (MNXR4623_i), EC 4.4.1.21
   homocysteine zwitterion + (S)-4,5-dihydroxypentane-2,3-dione <=> S-(5-deoxy-D-ribos-5-yl)-L-homocysteine zwitterion  (intracellular)

33. S-Adenosyl-L-homocysteine homocysteinylribohydrolase (MNXR579_i), EC 3.2.2.9
   adenine + S-(5-deoxy-D-ribos-5-yl)-L-homocysteine zwitterion <=> S-adenosyl-L-homocysteine + H2O  (intracellular)
   Genes: SRM_01754 or MetaCyc_GCIK_2707_MONOMER

34. ATP:L-aspartate 4-phosphotransferase (MNXR861_i), EC 2.7.2.4
   ATP + L-aspartate(1-) <=> 4-phosphonato-L-aspartic acid(2-) + ADP  (intracellular)
   Genes: SRM_00378 or SRM_00561 or SRM_00562 or SRM_00867 or SRM_01959 or MetaCyc_GCIK_2249_MONOMER or MetaCyc_GCIK_2250_MONOMER or MetaCyc_GCIK_2609_MONOMER or MetaCyc_GCIK_2660_MONOMER

35. S-methyl-5'-thioadenosine:phosphate S-methyl-5-thio-alpha-D-ribosyl-transferase (MNXR3639_i), EC 2.4.2.28
   adenine + S-methyl-5-thio-alpha-D-ribose 1-phosphate(2-) <=> 5'-S-methyl-5'-thioadenosine + phosphate  (intracellular)
   Genes: SRM_02381 or MetaCyc_GCIK_2708_MONOMER

36. Methylthioadenosine methylthioribohydrolase (MNXR55735_i), EC 3.2.2.16, 3.2.2.9
   adenine + 5-S-methyl-5-thio-alpha-D-ribofuranose <=> 5'-S-methyl-5'-thioadenosine + H2O  (intracellular)
   Genes: SRM_01754

37. 1,2-dihydroxy-5-(methylthio)pent-1-en-3-one:oxygen oxidoreductase (formate-forming) (MNXR57228_i), EC 1.13.11.54
   H(+) + 4-methylthio-2-oxobutanoate + formate <=> dioxygen + 1,2-dihydroxy-3-keto-5-methylthiopentene  (intracellular)

38. 2-hydroxy-5-(methylthio)-3-oxopent-1-enyl phosphate phosphohydrolase (MNXR57244_i), EC 3.1.3.77, 3.1.3.87
   H2O + 5-(methylsulfanyl)-2,3-dioxopentyl phosphate(2-) <=> H(+) + 1,2-dihydroxy-3-keto-5-methylthiopentene + phosphate  (intracellular)

39. S-methyl-5-thio-D-ribulose-1-phosphate hydro-lyase (MNXR3469_i), EC 4.2.1.109
   H2O + 5-(methylsulfanyl)-2,3-dioxopentyl phosphate(2-) <=> S-methyl-5-thio-D-ribulose 1-phosphate(2-)  (intracellular)

40. 5-Methylthio-5-deoxy-D-ribose-1-phosphate ketol-isomerase (MNXR3650_i), EC 5.3.1.23
   S-methyl-5-thio-alpha-D-ribose 1-phosphate(2-) <=> S-methyl-5-thio-D-ribulose 1-phosphate(2-)  (intracellular)